azospira_genomic (mishakula-group/community_sampling): TCA cycle IV (2-oxoglutarate decarboxylase)
Organism: an organism or community that the file does not name
24 reactions and 11 genes.
The model file names no subsystems; reactions are grouped by the subsystem or pathway that their identifiers have in BiGG, VMH, KEGG or MetaCyc, so a group may be only a fragment of its pathway.

1. (S)-malate:NAD+ oxidoreductase, EC 1.1.1.37
   NAD0 [oryzae_c] + L-Malate0 [oryzae_c] + 0.01 oryzae_MDH_oryzae_c upper bound [fraction_reaction] <=> H+0 [oryzae_c] + NADH0 [oryzae_c] + Oxaloacetate0 [oryzae_c] + 0.01 oryzae_MDH_oryzae_c lower bound [fraction_reaction]
   Genes: oryzae_NC_016616_1_2349163_2348180
   KEGG R00342; MetaNetX MNXR101439

2. oxalosuccinate carboxy-lyase (2-oxoglutarate-forming), EC 1.1.1.42
   H+0 [oryzae_c] + Oxalosuccinate0 [oryzae_c] + 0.01 oryzae_r0082_oryzae_c upper bound [fraction_reaction] => CO20 [oryzae_c] + 2-Oxoglutarate0 [oryzae_c]
   Genes: oryzae_NC_016616_1_3535485_3537689 or oryzae_NC_016616_1_3538091_3539287
   KEGG R00268; MetaNetX MNXR105305

3. 2-Oxoglutarate carboxy-lyase, EC 4.1.1.71
   H+0 [oryzae_c] + 2-Oxoglutarate0 [oryzae_c] + 0.01 oryzae_OXGDC_oryzae_c upper bound [fraction_reaction] => CO20 [oryzae_c] + 4-Oxobutanoate0 [oryzae_c]
   Genes: oryzae_NC_016616_1_3123694_3125433
   KEGG R00272; MetaNetX MNXR102243

4. alpha-ketoglutarate decarboxylase, EC 4.1.1.71
   CO20 [oryzae_c] + Succinatesemialdehyde-thiamindiphosphateanion0 [oryzae_c] + 0.01 oryzae_rxn00442_oryzae_c0_oryzae_c lower bound [fraction_reaction] => H+0 [oryzae_c] + TPP0 [oryzae_c] + 2-Oxoglutarate0 [oryzae_c]
   Genes: oryzae_NC_016616_1_3123694_3125433

5. Isocitrate:NADP+ oxidoreductase, EC 1.1.1.42
   NADP0 [oryzae_c] + Isocitrate0 [oryzae_c] + 0.01 oryzae_r0422_oryzae_c upper bound [fraction_reaction] <=> H+0 [oryzae_c] + NADPH0 [oryzae_c] + Oxalosuccinate0 [oryzae_c] + 0.01 oryzae_r0422_oryzae_c lower bound [fraction_reaction]
   Genes: oryzae_NC_016616_1_3535485_3537689 or oryzae_NC_016616_1_3538091_3539287
   KEGG R01899; MetaNetX MNXR105340

6. Isocitrate:NADP+ oxidoreductase, EC 1.1.1.42
   NADP0 [oryzae_c] + D-threo-Isocitric acid0 [oryzae_c] + 0.01 oryzae_rxn15278_oryzae_c0_oryzae_c upper bound [fraction_reaction] <=> H+0 [oryzae_c] + NADPH0 [oryzae_c] + Oxalosuccinate0 [oryzae_c] + 0.01 oryzae_rxn15278_oryzae_c0_oryzae_c lower bound [fraction_reaction]
   Genes: oryzae_NC_016616_1_3535485_3537689 or oryzae_NC_016616_1_3538091_3539287

7. Isocitrate:NADP+ oxidoreductase, EC 1.1.1.42
   NADP0 [oryzae_c] + D-erythro-Isocitric acid0 [oryzae_c] + 0.01 oryzae_rxn15279_oryzae_c0_oryzae_c upper bound [fraction_reaction] <=> H+0 [oryzae_c] + NADPH0 [oryzae_c] + Oxalosuccinate0 [oryzae_c] + 0.01 oryzae_rxn15279_oryzae_c0_oryzae_c lower bound [fraction_reaction]
   Genes: oryzae_NC_016616_1_3535485_3537689 or oryzae_NC_016616_1_3538091_3539287

8. Succinate-semialdehyde:NADP+ oxidoreductase, EC 1.2.1.79
   H2O0 [oryzae_c] + NADP0 [oryzae_c] + 4-Oxobutanoate0 [oryzae_c] + 0.01 oryzae_SSALy_oryzae_c upper bound [fraction_reaction] => 2 H+0 [oryzae_c] + NADPH0 [oryzae_c] + Succinate0 [oryzae_c]
   Genes: oryzae_NC_016616_1_445448_444015
   KEGG R00714; MetaNetX MNXR104541

9. fumarate reductase complex (i.e. FRD, involved in anaerobic respiration, repressed in aerobic respiration), EC 1.3.5.1
   Succinate0 [oryzae_c] + Ubiquinone-80 [oryzae_c] + 0.01 oryzae_SUCDi_oryzae_c upper bound [fraction_reaction] => Fumarate0 [oryzae_c] + Ubiquinol-80 [oryzae_c]
   Genes: oryzae_NC_016616_1_2350975_2352750 or oryzae_NC_016616_1_2352799_2353485

10. (S)-malate hydro-lyase (fumarate-forming), EC 4.2.1.2
   L-Malate0 [oryzae_c] + 0.01 oryzae_FUM_oryzae_c upper bound [fraction_reaction] <=> H2O0 [oryzae_c] + Fumarate0 [oryzae_c] + 0.01 oryzae_FUM_oryzae_c lower bound [fraction_reaction]
   Genes: oryzae_NC_016616_1_3744827_3746209 or oryzae_NC_016616_1_954064_955434
   KEGG R01082; MetaNetX MNXR99705

11. fumarate reductase, EC 1.3.5.1
   Fumarate0 + Menaquinol 80 => Succinate0 + Menaquinone 80  (oryzae_c)
   Genes: oryzae_NC_016616_1_2350975_2352750 or oryzae_NC_016616_1_2352799_2353485 Closed in the default model.

12. succinate dehydrogenase (menaquinol 7:0 proton), EC 1.3.5.1
   Fumarate0 [oryzae_c] + mql70 [oryzae_e] + 0.01 oryzae_rxn13706_c0 upper bound [fraction_reaction] <=> Succinate0 [oryzae_c] + Menaquinone 70 [oryzae_e] + 0.01 oryzae_rxn13706_c0 lower bound [fraction_reaction]
   Genes: oryzae_NC_016616_1_2350975_2352750 or oryzae_NC_016616_1_2352799_2353485

13. fumarate reductase, EC 1.3.5.1
   Fumarate0 [oryzae_c] + 2-Demethylmenaquinol 80 [oryzae_c] + 0.01 oryzae_rxn08528_oryzae_c0_oryzae_c upper bound [fraction_reaction] => Succinate0 [oryzae_c] + 2-Demethylmenaquinone 80 [oryzae_c]
   Genes: oryzae_NC_016616_1_2350975_2352750 or oryzae_NC_016616_1_2352799_2353485

14. acetyl-CoA:oxaloacetate C-acetyltransferase (thioester-hydrolysing), EC 2.3.3.3, 2.3.3.16, 2.3.3.1, 4.1.3.7
   H2O0 [oryzae_c] + Acetyl-CoA0 [oryzae_c] + Oxaloacetate0 [oryzae_c] + 0.01 oryzae_CS_oryzae_c lower bound [fraction_reaction] => H+0 [oryzae_c] + CoA0 [oryzae_c] + Citrate0 [oryzae_c]
   Genes: oryzae_NC_016616_1_2353817_2355106
   KEGG R00351; MetaNetX MNXR96920

15. citrate hydroxymutase, EC 4.2.1.3, 4.2.1.4
   Citrate0 [oryzae_c] + 0.01 oryzae_ACONT_oryzae_c upper bound [fraction_reaction] <=> Isocitrate0 [oryzae_c] + 0.01 oryzae_ACONT_oryzae_c lower bound [fraction_reaction]
   Genes: oryzae_NC_016616_1_2342477_2345065
   KEGG R01324; MetaNetX MNXR95384

16. Isocitrate:NADP+ oxidoreductase (decarboxylating), EC 1.1.1.42
   NADP0 [oryzae_c] + Isocitrate0 [oryzae_c] + 0.01 oryzae_ICDHhr_oryzae_c upper bound [fraction_reaction] => CO20 [oryzae_c] + 2-Oxoglutarate0 [oryzae_c] + NADPH0 [oryzae_c]
   Genes: oryzae_NC_016616_1_3535485_3537689 or oryzae_NC_016616_1_3538091_3539287
   KEGG R00267; MetaNetX MNXR100781

17. isocitrate hydro-lyase (cis-aconitate-forming), EC 4.2.1.3, 4.2.1.4
   Isocitrate0 [oryzae_c] + 0.01 oryzae_ACONTb_oryzae_c upper bound [fraction_reaction] <=> H2O0 [oryzae_c] + cis-Aconitate0 [oryzae_c] + 0.01 oryzae_ACONTb_oryzae_c lower bound [fraction_reaction]
   Genes: oryzae_NC_016616_1_2342477_2345065
   KEGG R01900; MetaNetX MNXR95387

18. citrate hydro-lyase (cis-aconitate-forming), EC 4.2.1.3, 4.2.1.4
   Citrate0 [oryzae_c] + 0.01 oryzae_ACONTa_oryzae_c upper bound [fraction_reaction] <=> H2O0 [oryzae_c] + cis-Aconitate0 [oryzae_c] + 0.01 oryzae_ACONTa_oryzae_c lower bound [fraction_reaction]
   Genes: oryzae_NC_016616_1_2342477_2345065
   KEGG R01325; MetaNetX MNXR95386

19. isocitrate hydro-lyase (cis-aconitate-forming), EC 4.2.1.3, 4.2.1.4
   D-threo-Isocitric acid0 [oryzae_c] + 0.01 oryzae_rxn15280_oryzae_c0_oryzae_c upper bound [fraction_reaction] <=> H2O0 [oryzae_c] + cis-Aconitate0 [oryzae_c] + 0.01 oryzae_rxn15280_oryzae_c0_oryzae_c lower bound [fraction_reaction]
   Genes: oryzae_NC_016616_1_2342477_2345065

20. isocitrate hydro-lyase (cis-aconitate-forming), EC 4.2.1.3, 4.2.1.4
   D-erythro-Isocitric acid0 [oryzae_c] + 0.01 oryzae_rxn15281_oryzae_c0_oryzae_c upper bound [fraction_reaction] <=> H2O0 [oryzae_c] + cis-Aconitate0 [oryzae_c] + 0.01 oryzae_rxn15281_oryzae_c0_oryzae_c lower bound [fraction_reaction]
   Genes: oryzae_NC_016616_1_2342477_2345065

21. citrate hydroxymutase, EC 4.2.1.3, 4.2.1.4
   Citrate0 [oryzae_c] + 0.01 oryzae_rxn15171_oryzae_c0_oryzae_c upper bound [fraction_reaction] <=> D-threo-Isocitric acid0 [oryzae_c] + 0.01 oryzae_rxn15171_oryzae_c0_oryzae_c lower bound [fraction_reaction]
   Genes: oryzae_NC_016616_1_2342477_2345065

22. Isocitrate:NADP+ oxidoreductase (decarboxylating), EC 1.1.1.42
   NADP0 [oryzae_c] + D-threo-Isocitric acid0 [oryzae_c] + 0.01 oryzae_rxn15022_oryzae_c0_oryzae_c upper bound [fraction_reaction] => CO20 [oryzae_c] + 2-Oxoglutarate0 [oryzae_c] + NADPH0 [oryzae_c]
   Genes: oryzae_NC_016616_1_3535485_3537689 or oryzae_NC_016616_1_3538091_3539287

23. citrate hydroxymutase, EC 4.2.1.3, 4.2.1.4
   Citrate0 [oryzae_c] + 0.01 oryzae_rxn15172_oryzae_c0_oryzae_c upper bound [fraction_reaction] <=> D-erythro-Isocitric acid0 [oryzae_c] + 0.01 oryzae_rxn15172_oryzae_c0_oryzae_c lower bound [fraction_reaction]
   Genes: oryzae_NC_016616_1_2342477_2345065

24. Isocitrate:NADP+ oxidoreductase (decarboxylating), EC 1.1.1.42
   NADP0 [oryzae_c] + D-erythro-Isocitric acid0 [oryzae_c] + 0.01 oryzae_rxn15023_oryzae_c0_oryzae_c upper bound [fraction_reaction] => CO20 [oryzae_c] + 2-Oxoglutarate0 [oryzae_c] + NADPH0 [oryzae_c]
   Genes: oryzae_NC_016616_1_3535485_3537689 or oryzae_NC_016616_1_3538091_3539287